Cardiolipin Biosynthesis CL(16:1(9Z)/18:1(9Z)/18:3(9Z,12Z,15Z)/18:3(9Z,12Z,15Z)) (SMP0098850, PW099873)

Organism: Drosophila melanogaster
Category: Metabolite Pathway / Metabolic

Summary
Cardiolipin (CL) is an important component of the inner mitochondrial membrane where it constitutes about 20% of the total lipid composition. It is essential for the optimal function of numerous enzymes that are involved in mitochondrial energy metabolism (Wikipedia). Cardiolipin biosynthesis occurs mainly in the mitochondria, but there also exists an alternative synthesis route for CDP-diacylglycerol that takes place in the endoplasmic reticulum. This second route may supplement this pathway. All membrane-localized enzymes are coloured dark green in the image. First, dihydroxyacetone phosphate (or glycerone phosphate) from glycolysis is used by the cytosolic enzyme glycerol-3-phosphate dehydrogenase [NAD(+)] to synthesize sn-glycerol 3-phosphate. Second, the mitochondrial outer membrane enzyme glycerol-3-phosphate acyltransferase esterifies an acyl-group to the sn-1 position of sn-glycerol 3-phosphate to form 1-acyl-sn-glycerol 3-phosphate (lysophosphatidic acid or LPA). Third, the enzyme 1-acyl-sn-glycerol-3-phosphate acyltransferase converts LPA into phosphatidic acid (PA or 1,2-diacyl-sn-glycerol 3-phosphate) by esterifying an acyl-group to the sn-2 position of the glycerol backbone. PA is then transferred to the inner mitochondrial membrane to continue cardiolipin synthesis. Fourth, magnesium-dependent phosphatidate cytidylyltransferase catalyzes the conversion of PA into CDP-diacylglycerol. Fifth, CDP-diacylglycerol--glycerol-3-phosphate 3-phosphatidyltransferase synthesizes phosphatidylglycerophosphate (PGP). Sixth, phosphatidylglycerophosphatase and protein-tyrosine phosphatase dephosphorylates PGP to form phosphatidylglycerol (PG). Last, cardiolipin synthase catalyzes the synthesis of cardiolipin by transferring a phosphatidyl group from a second CDP-diacylglycerol to PG. It requires a divalent metal cation cofactor.

Proteins
Phosphatidate cytidylyltransferase (CdsA-RA, B6IDT4); BcDNA.GH07066 (mino, Q9Y137); 1-acyl-sn-glycerol-3-phosphate acyltransferase (Agpat1, Q9VYJ4); Glycerol-3-phosphate dehydrogenase [NAD(+)], cytoplasmic (Gpdh, Q9VML0); CDP-diacylglycerol--glycerol-3-phosphate 3-phosphatidyltransferase (PL D, Q9VE36); Phosphatidylglycerophosphatase and protein-tyrosine phosphatase 1 (PTPMT1, Q9VCI6); Probable cardiolipin synthase (CMP-forming) (CLS, Q9VBN4)

Metabolites
CDP-DG(16:1(9Z)/18:1(9Z)); CDP-DG(18:3(9Z,12Z,15Z)/18:3(9Z,12Z,15Z)); CL(16:1(9Z)/18:1(9Z)/18:3(9Z,12Z,15Z)/18:3(9Z,12Z,15Z)); Coenzyme A; Cytidine monophosphate; Cytidine triphosphate; Dihydroxyacetone phosphate; Glycerol 3-phosphate; Hydrogen Ion; LPA(16:1(9Z)/0:0); NAD; NADH; Oleoyl-CoA; PA(16:1(9Z)/18:1(9Z)); PG(16:1(9Z)/18:1(9Z)); PGP(16:1(9Z)/18:1(9Z)); Palmitoleyl-CoA; Phosphate; Pyrophosphate; Water

Steps
1. NADH + Dihydroxyacetone phosphate + Hydrogen Ion => NAD + Glycerol 3-phosphate; catalysed by Glycerol-3-phosphate dehydrogenase [NAD(+)], cytoplasmic (Gpdh)
2. Palmitoleyl-CoA + Glycerol 3-phosphate => Coenzyme A + LPA(16:1(9Z)/0:0); catalysed by BcDNA.GH07066 (mino)
3. LPA(16:1(9Z)/0:0) + Oleoyl-CoA => PA(16:1(9Z)/18:1(9Z)) + Coenzyme A; catalysed by 1-acyl-sn-glycerol-3-phosphate acyltransferase (Agpat1)
4. Transport: PA(16:1(9Z)/18:1(9Z)) [Mitochondrial Outer Membrane] => PA(16:1(9Z)/18:1(9Z)) [Mitochondrial Inner Membrane]
5. PA(16:1(9Z)/18:1(9Z)) + Cytidine triphosphate => Pyrophosphate + CDP-DG(16:1(9Z)/18:1(9Z)); catalysed by Phosphatidate cytidylyltransferase (CdsA-RA); EC 2.7.7.41
6. Glycerol 3-phosphate + CDP-DG(16:1(9Z)/18:1(9Z)) => Cytidine monophosphate + PGP(16:1(9Z)/18:1(9Z)); catalysed by CDP-diacylglycerol--glycerol-3-phosphate 3-phosphatidyltransferase (PL D); EC 2.7.8.5
7. Water + PGP(16:1(9Z)/18:1(9Z)) => PG(16:1(9Z)/18:1(9Z)) + Phosphate; catalysed by Phosphatidylglycerophosphatase and protein-tyrosine phosphatase 1 (PTPMT1)
8. PG(16:1(9Z)/18:1(9Z)) + CDP-DG(18:3(9Z,12Z,15Z)/18:3(9Z,12Z,15Z)) => Cytidine monophosphate + CL(16:1(9Z)/18:1(9Z)/18:3(9Z,12Z,15Z)/18:3(9Z,12Z,15Z)); catalysed by Probable cardiolipin synthase (CMP-forming) (CLS)

Linked pathways
Glycolysis via Dihydroxyacetone phosphate

References
PMID 21676256, PMID 22409430, PMID 21985965, PMID 10731132, PMID 12537568, PMID 12537572